Glyoxylate and dicarboxylate metabolism in Apilactobacillus kunkeei
Subsystem of Lactobacillus kunkeei strain LAko (Tjmoutinho/Lactobacillus), a genome-scale metabolic model of Apilactobacillus kunkeei. It holds 4 reactions and 3 genes.
The model file names no subsystems; reactions are grouped by the subsystem or pathway that their identifiers have in BiGG, VMH, KEGG or MetaCyc, so a group may be only a fragment of its pathway.

1. (R)-Glycerate:NAD+ oxidoreductase, EC 1.1.1.60
   NAD + Glycerate ⇌ NADH + H+ + Tartronate semialdehyde  (cytosol)
   Genes: 148814_._8_._peg_._1063 or 148814_._8_._peg_._1063

2. (R)-Glycerate:NADP+ oxidoreductase, EC 1.1.1.60
   NADP + Glycerate ⇌ NADPH + H+ + Tartronate semialdehyde  (cytosol)
   Genes: 148814_._8_._peg_._1063 or 148814_._8_._peg_._1063

3. glycine synthase, EC 1.4.4.2, 1.8.1.4, 2.1.2.10
   NAD + Glycine + Tetrahydrofolate ⇌ NADH + CO2 + NH3 + 5-10-Methylenetetrahydrofolate  (cytosol)
   Genes: 148814_._8_._peg_._1258

4. hydroxypyruvate carboxy-lyase (glycolaldehyde-forming), EC 4.1.1.40
   H+ + Hydroxypyruvate ⇌ CO2 + Glycolaldehyde  (cytosol)
   Genes: 148814_._8_._peg_._178

Genes: 148814_._8_._peg_._1063, 148814_._8_._peg_._1258, 148814_._8_._peg_._178